One subsystem of TBhypo2152_SEED_model (joshamilton/Hamilton_acI_2017), a genome-scale metabolic model of an organism or community that the file does not name: 24 reactions and 14 genes.
The model file names no subsystems; reactions are grouped by the subsystem or pathway that their identifiers have in BiGG, VMH, KEGG or MetaCyc, so a group may be only a fragment of its pathway.

reaction | equation | compartment | EC | gene rule | PMID
10-Formyltetrahydrofolate:5'-phosphoribosyl-5-amino-4- | 10-Formyltetrahydrofolate + AICAR <=> Tetrahydrofolate + FAICAR | cytosol_0 | 2.1.2.3 | TBhypo2152_CDS_1311 and TBhypo2152_CDS_1311 | -
IMP 1,2-hydrolase (decyclizing) | IMP + H2O <=> FAICAR | cytosol_0 | 3.5.4.10 | TBhypo2152_CDS_1311 and TBhypo2152_CDS_1311 | -
GMP:pyrophosphate phosphoribosyltransferase | Guanine + PRPP => GMP + PPi | cytosol_0 | 2.4.2.7 | TBhypo2152_CDS_1797 | -
ATP:(d)GMP phosphotransferase | ATP + GMP <=> ADP + GDP | cytosol_0 | 2.7.4.8 | TBhypo2152_CDS_1495 | -
ATP:GTP 3'-pyrophosphotransferase | ATP + GTP <=> AMP + Guanosine 5'-triphosphate,3'-diphosphate | cytosol_0 | 2.7.6.5 | TBhypo2152_CDS_917 | -
ATP:AMP phosphotransferase | dAMP + ATP <=> dADP + ADP | cytosol_0 | 2.7.4.3 | TBhypo2152_CDS_1638 | -
ATP:nucleoside-diphosphate phosphatransferase | ATP + dADP <=> dATP + ADP | cytosol_0 | 2.7.4.6 | TBhypo2152_CDS_1761 | -
ATP:adenosine 5'-phosphotransferase | ATP + Adenosine <=> AMP + ADP | cytosol_0 | 2.7.1.20 | TBhypo2152_CDS_1447 | -
IMP:pyrophosphate phosphoribosyltransferase | HYXN + PRPP => IMP + PPi | cytosol_0 | 2.4.2.8 | TBhypo2152_CDS_1797 | -
IMP:NAD+ oxidoreductase | IMP + H2O + NAD <=> H+ + XMP + NADH | cytosol_0 | 1.1.1.205 | TBhypo2152_CDS_1364 | -
Xanthosine-5'-phosphate:L-glutamine amido-ligase (AMP-forming) | ATP + XMP + H2O + L-Glutamine => H+ + AMP + GMP + PPi + L-Glutamate | cytosol_0 | 6.3.5.2 | TBhypo2152_CDS_1419 | -
IMP:L-aspartate ligase (GDP-forming) | IMP + L-Aspartate + GTP => 2 H+ + Phosphate + Adenylosuccinate + GDP | cytosol_0 | 6.3.4.4 | TBhypo2152_CDS_1741 | -
ATP:nucleoside-diphosphate phosphatransferase | ATP + IDP <=> ITP + ADP | cytosol_0 | 2.7.4.6 | TBhypo2152_CDS_1761 | -
ATP:AMP phosphotransferase | AMP + ATP <=> 2 ADP | cytosol_0 | 2.7.4.3 | TBhypo2152_CDS_1638 | -
1-(5-Phospho-D-ribosyl)-5-amino-4-imidazolecarboxylate carboxy-lyase | 5'-Phosphoribosyl-4-carboxy-5-aminoimidazole + H+ => CO2 + AIR | cytosol_0 | 4.1.1.21 | TBhypo2152_CDS_1114 or TBhypo2152_CDS_1113 | -
AMP:pyrophosphate phosphoribosyltransferase | Adenine + PRPP => AMP + PPi | cytosol_0 | 2.4.2.7 | TBhypo2152_CDS_1365 | -
ATP:(d)GMP phosphotransferase | dGMP + ATP <=> dGDP + ADP | cytosol_0 | 2.7.4.8 | TBhypo2152_CDS_1495 | -
ATP:nucleoside-diphosphate phosphatransferase | ATP + dGDP <=> dGTP + ADP | cytosol_0 | 2.7.4.6 | TBhypo2152_CDS_1761 | -
dGTP triphosphohydrolase | dGTP + H2O <=> H+ + Deoxyguanosine + Triphosphate | cytosol_0 | 3.1.5.1 | TBhypo2152_CDS_1342 | -
XMP:pyrophosphate phosphoribosyltransferase | XAN + PRPP => XMP + PPi | cytosol_0 | 2.4.2.22 | TBhypo2152_CDS_1797 | -
ATP:nucleoside-diphosphate phosphatransferase | ATP + GDP <=> GTP + ADP | cytosol_0 | 2.7.4.6 | TBhypo2152_CDS_1761 | -
ATP phosphohydrolase (protein-secreting) | ATP + H2O => H+ + Phosphate + ADP | cytosol_0 | 3.6.3.50 | unknown gene | -
rxn04457 | H+ + 5-Hydroxy-2-oxo-4-ureido-2,5-dihydro-1H-imidazole-5-carboxylate => CO2 + (R)-Allantoin | cytosol_0 | - | unknown gene | -
rxn04456 | H+ + 5-Hydroxy-2-oxo-4-ureido-2,5-dihydro-1H-imidazole-5-carboxylate => Allantoin + CO2 | cytosol_0 | 4.1.1.- | unknown gene | -

Genes: TBhypo2152_CDS_1311, TBhypo2152_CDS_1797, TBhypo2152_CDS_1761, TBhypo2152_CDS_917, TBhypo2152_CDS_1638, TBhypo2152_CDS_1447, TBhypo2152_CDS_1495, TBhypo2152_CDS_1419, TBhypo2152_CDS_1364, TBhypo2152_CDS_1114, TBhypo2152_CDS_1113, TBhypo2152_CDS_1365, TBhypo2152_CDS_1741, TBhypo2152_CDS_1342

Subsystem: Purine metabolism